One subsystem of iJO1366 (lgerlin/xfas-metabolic-model), a genome-scale metabolic model of an organism or community that the file does not name: 17 reactions.
The model file names no subsystems; reactions are grouped by the subsystem or pathway that their identifiers have in BiGG, VMH, KEGG or MetaCyc, so a group may be only a fragment of its pathway.

1. succinyl-diaminopimelate desuccinylase, EC 3.5.1.18
   H2O + N-Succinyl-LL-2,6-diaminoheptanedioate -> LL-2,6-Diaminoheptanedioate + Succinate  (cytoplasm)

2. diaminopimelate epimerase, EC 5.1.1.7
   LL-2,6-Diaminoheptanedioate <-> meso-2,6-Diaminoheptanedioate  (cytoplasm)

3. diaminopimelate decarboxylase, EC 4.1.1.20
   meso-2,6-Diaminoheptanedioate + H+ -> L-Lysine + CO2  (cytoplasm)

4. lysine decarboxylase, EC 4.1.1.18
   L-Lysine + H+ -> CO2 + 1,5-Diaminopentane  (cytoplasm)

5. L-allo-threonine dehydrogenase, EC 1.1.1.381
   NADP+ + L-Allo-threonine <-> H+ + NADPH + L-2-Amino-3-oxobutanoate  (cytoplasm)

6. L-2-amino-3-oxobutanoate decarboxylation (spontaneous), EC 1.1.1.381
   L-2-Amino-3-oxobutanoate + H+ -> Aminoacetone + CO2  (cytoplasm)

7. aminopropanol dehydrogenase reversible, EC 1.1.1.75, 2.3.1.37
   NADH + Aminoacetone + H+ <-> NAD+ + 1-Aminopropan-2-ol  (cytoplasm)

8. succinyldiaminopimelate transaminase, EC 2.6.1.17
   2-Oxoglutarate + N-Succinyl-LL-2,6-diaminoheptanedioate <-> N-Succinyl-2-L-amino-6-oxoheptanedioate + L-Glutamate  (cytoplasm)

9. phospho-L-threonine phosphatase (periplasmic), EC 3.1.3
   H2O + L-Threonine O-3-phosphate -> Phosphate + L-Threonine  (periplasm)

10. homoserine dehydrogenase (NADPH), EC 1.1.1.3
   L-Homoserine + NADP+ <-> L-Aspartate 4-semialdehyde + H+ + NADPH  (cytoplasm)

11. aspartate-semialdehyde dehydrogenase, EC 1.2.1.11
   L-Aspartate 4-semialdehyde + NADP+ + Phosphate <-> 4-Phospho-L-aspartate + H+ + NADPH  (cytoplasm)

12. aspartate kinase, EC 2.7.2.4
   ATP + L-Aspartate <-> 4-Phospho-L-aspartate + ADP  (cytoplasm)

13. dihydrodipicolinate synthase
   L-Aspartate 4-semialdehyde + Pyruvate -> 2 H2O + H+ + 2,3-Dihydrodipicolinate  (cytoplasm)

14. dihydrodipicolinate reductase (NADPH), EC 1.3.1.26
   H+ + 2,3-Dihydrodipicolinate + NADPH -> NADP+ + 2,3,4,5-Tetrahydrodipicolinate  (cytoplasm)

15. tetrahydrodipicolinate succinylase, EC 2.3.1.117
   H2O + Succinyl-CoA + 2,3,4,5-Tetrahydrodipicolinate -> N-Succinyl-2-L-amino-6-oxoheptanedioate + CoA  (cytoplasm)

16. homoserine kinase, EC 2.7.1.39
   L-Homoserine + ATP -> O-Phospho-L-homoserine + H+ + ADP  (cytoplasm)

17. threonine synthase, EC 4.2.3.1
   H2O + O-Phospho-L-homoserine -> L-Threonine + Phosphate  (cytoplasm)

Subsystem: Threonine and Lysine Metabolism